Exchange and demand reactions in an organism or community that the file does not name
Subsystem of SRR9220424.asm1 (Gibbons-Lab/2021_microbiome_course_data), a genome-scale metabolic model of an organism or community that the file does not name. It holds 257 reactions.

Boundary reactions, cytosol, leaves the system: 2-Octaprenyl-6-hydroxyphenol; P-Cresol; Siroheme.
Boundary reactions, extracellular space, both ways: 1,5-Diaminopentane; 2,3-diaminopropionate; 2,5-diketo-D-gluconate; 2-Aminoethylphosphonate; 2-Dehydro-D-gluconate; 2 Hydroxymethyl phenol; N 2 methyl 3 5 dinitrophenyl 4 methyl 3 5 dinitroaniline; 2 methylpropanoic acid; 2-Phosphoglycolate; N N bis 3 5 dinitrotolyl amine; 3-Methylbutanoic acid; 3 methylbutanoic acid; 4-Aminobutanoate; 4-Amino-5-hydroxymethyl-2-methylpyrimidine; 4-Hydroxy-benzyl alcohol; Trans 4 Hydroxy L proline; 5-Dehydro-D-gluconate; 5'-deoxyribose; L-alanine-L-glutamate; Alpha L Arabinan; L-Cysteate; 4-aminobenzoate-glutamate; L Arabinitol; Acetate; Acetaldehyde; N-Acetyl-D-glucosamine; N-Acetyl-D-mannosamine; N-Acetylneuraminate; R Acetoin; Acetamide; Adenine; Ala L asp L; Ala L glu L; D-Alanine; L-Alanine; D-Allose; N-Acetyl-D-glucosamine(anhydrous)N-Acetylmuramic acid; D Arabinose; L-Arabinose; Alpha-L-Arabinan (3 subunits); Arbutin; L-Arginine; L-Ascorbate; L-Asparagine; Arsenite; L-Aspartate; Beta Alaninamide; Biotin; Butyrate (n-C4:0); Benzoate; Benzyl alcohol; Calcium; L-Carnosine; Cellobiose; Cys Gly; Choline; Choline sulfate; N,N'-diacetylchitobiose; Citrate; Chloride; Carboxymycobactin T (R=8 carbon, final carbon is carboxyl group); CO2; Carbon monoxide; Co2+; L-Carnitine; Creatinine; Copper; Hydrogen cyanide; L-Cysteine; Decanoate (n-C10:0); Deoxycytidine; Dextrin; 4,5-dihydroxy-2,3-pentanedione; Deoxyribose; 1-deoxy-D-xylulose; Enterochelin; Ethanolamine; Fe2+; Iron (Fe3+); Fe(III)dicitrate; Ferrypyoverdine P putida KT2440 specific; Fe-enterobactin; Folate; Formate; N-Formimidoyl-L-glutamate; Formamide; D-Fructose; L-Fucose; Fumarate; Sn-Glycero-3-phosphocholine; Glycerophosphoglycerol; Sn-Glycero-3-phospho-1-inositol; Glycerophosphoserine; Beta D-Galactose; D-Galactose; Galactomannan(n=4 repeat units mannose, alpha-1,4 man); Galactomannan(n=6 repeat units mannose, alpha-1,4 man); Galactitol; D-Glucosamine; Glycolaldehyde; D-Glucose; Alpha D-glucose; Glucomannan (n=4 repeat units, glc beta-1,4 man); Glucomannan (n=6 repeat units, glc beta-1,4 man); D Gluconate; D-Gluconate; D-Glucuronate; L-Glutamine; L-Glutamate; Beta-1,3/1,4-glucan (Barley, n=4, Glc beta1->3,4 Glc); Beta-1,3/1,4-glucan (Barley, n=6, Glc beta1->3,4 Glc); Gly asn L; Gly asp L; Glycine; Gly glu L; Gly pro L C7H12N2O3; Glycine betaine; Glycerol 2-phosphate; Glycerol 3-phosphate; Glycerol; Glycolate; Glycylglycine; Reduced glutathione; Guanine; Hydrogen; H2O; Hydrogen sulfide; H+; Hydroxylamine; Bicarbonate; Hexanesulfonate; L-Histidine; Hydroquinone; Hexanoate (n-C6:0); Hypoxanthine; Isobutanol; L-Idonate; L-Isoleucine; Indole 3 acetate; Indole; Myo-Inositol; Iron bound extracellular staphyloferrin A; Iron bound extracellular staphyloferrin B; Potassium; L-Lactate; Lactose; L-Leucine; Laminaribiose; L-Lysine; M-Xylene.
Boundary reactions, extracellular space, both ways: Alpha Methyl D glucoside; D-Malate; L-Malate; Maltose; Maltoheptaose; Maltohexaose; Maltotriose; Maltotetraose; D-Mannose; Mannobiose (beta-1,4); 2(alpha-D-Mannosyl)-D-glycerate; Mannotetraose; Beta Methylglucoside; Melibiose; Methanol; Met L ala L C8H16N2O3S; D-Methionine; L-Methionine; L methionine R oxide; L Methionine S oxide; L-methionine-R-sulfoxide; L-Methionine Sulfoxide; Magnesium; Manganese; D-Mannitol 1-phosphate; D-Mannitol; Molybdate; Methanesulfonate; Nitrogen; Nicotinate; Ammonium; Nitrite; Nitrate; Nitric oxide; O2; Octadecenoate (n-C18:1); Octanoate (n-C8:0); Ornithine; Oxalate; P-methyltoluene; Phenylethyl alcohol; Phenethylamine; L-Phenylalanine; Protoheme; Phosphate; (R)-Pantothenate; Propionate (n-C3:0); Propanoyl phosphate; Diphosphate; 1-Propanol; L-Proline; L-Prolinylglycine; Proline-histidine-glutamine tripeptide; Putrescine; Pyoverdine P putida specific; Pyruvate; Raffinose; D-Ribose; Riboflavin C17H20N4O6; L-Rhamnose; Sulfur; Salicylate; Salmochelin-S4; Salmochelin-S4-Fe-III; Salicin; D-Sorbitol; Selenate; D-Serine; L-Serine; Serine-glutamine-glycine tripeptide; Selenite; Sulfate; Spermidine; Staphyloferrin A; Staphyloferrin B; Succinate; Sucrose; D-tartrate; L-tartrate; Taurine; Thiocyanate; Tetrathionate; Tagatose; Thiamin; L-Threonine; Thymine; 2 4 6 Trinitrotoluene; Toluene; Trehalose; L-Tryptophan; Thiosulfate; L-Tyrosine; Undecaprenyl diphosphate; Undecaprenyl phosphate; Uracil; Urate; Urea; L-Valine; Xanthine; Xylotriose; D-Xylose; Xylan (4 backbone units, 1 glcur side chain); Xylobiose; Zinc.